ecModel (Yeast-Species-GEMs, ec_yHMPu5000034710_Kluyveromyces_dobzhanskii_GEM), a genome-scale metabolic model of an organism that the file does not name: subsystems with one or two reactions

Cell cycle - yeast
- FMN + H2O -> phosphate + riboflavin in the extracellular. acid phosphatase (secreted) (EC 3.1.3.2), encoded by A0A0A8L431_9SACH or A0A0A8L1G5_9SACH or A0A0A8LE06_9SACH.

Atrazine degradation
- ATP + bicarbonate + urea -> ADP + H+ + phosphate + urea-1-carboxylic acid in the cytoplasm. urea carboxylase (EC 3.5.1.54, 6.3.4.6), encoded by A0A0A8L658_9SACH.
- 3 H+ + H2O + urea-1-carboxylic acid -> 2 ammonium + 2 CO2 in the cytoplasm. allophanate hydrolase (EC 3.5.1.54, 6.3.4.6), encoded by A0A0A8L658_9SACH.

Various types of N-glycan biosynthesis
- beta-D-mannosyldiacetylchitobiosyldiphosphodolichol + GDP-alpha-D-mannose -> alpha-D-mannosyl-beta-D-mannosyldiacetylchitobiosyldiphosphodolichol + GDP + H+ in the Golgi. alpha 1,2-mannosyltransferase (EC 2.4.1.-), encoded by A0A0A8LAI4_9SACH or A0A0A8L536_9SACH or A0A0A8LB73_9SACH or A0A0A8L6Q2_9SACH or A0A0A8LB77_9SACH.
- GDP-alpha-D-mannose + N,N'-diacetylchitobiosyldiphosphodolichol -> beta-D-mannosyldiacetylchitobiosyldiphosphodolichol + GDP in the cytoplasm. beta-1,4 mannosyltransferase (EC 2.4.1.142), encoded by A0A0A8L097_9SACH.

Other types of O-glycan biosynthesis
- beta-D-mannosyldiacetylchitobiosyldiphosphodolichol + GDP-alpha-D-mannose -> alpha-D-mannosyl-beta-D-mannosyldiacetylchitobiosyldiphosphodolichol + GDP + H+ in the Golgi. alpha 1,2-mannosyltransferase (EC 2.4.1.-), encoded by A0A0A8LAI4_9SACH or A0A0A8L536_9SACH or A0A0A8LB73_9SACH or A0A0A8L6Q2_9SACH or A0A0A8LB77_9SACH.
- dolichyl D-mannosyl phosphate -> dolichyl phosphate + H+ + mannan in the endoplasmic reticulum. dolichyl-phosphate-mannose--protein mannosyltransferase (EC 2.4.1.109), encoded by (A0A0A8L7R3_9SACH and A0A0A8L7D6_9SACH) or (A0A0A8LDC2_9SACH and A0A0A8L7D6_9SACH) or A0A0A8L7R3_9SACH or A0A0A8L230_9SACH or A0A0A8L7D6_9SACH or A0A0A8LDC2_9SACH.

Mannose type O-glycan biosynthesis
- dolichyl D-mannosyl phosphate -> dolichyl phosphate + H+ + mannan in the endoplasmic reticulum. dolichyl-phosphate-mannose--protein mannosyltransferase (EC 2.4.1.109), encoded by (A0A0A8L7R3_9SACH and A0A0A8L7D6_9SACH) or (A0A0A8LDC2_9SACH and A0A0A8L7D6_9SACH) or A0A0A8L7R3_9SACH or A0A0A8L230_9SACH or A0A0A8L7D6_9SACH or A0A0A8LDC2_9SACH.

Carbapenem biosynthesis
- ATP + L-glutamate -> ADP + L-gamma-glutamyl phosphate in the cytoplasm. glutamate 5-kinase (EC 2.7.2.11), encoded by A0A0A8L2B4_9SACH.
- H+ + L-gamma-glutamyl phosphate + NADPH -> L-glutamic 5-semialdehyde + NADP(+) + phosphate in the cytoplasm. glutamate-5-semialdehyde dehydrogenase (EC 1.2.1.41), encoded by A0A0A8LAR8_9SACH.

Taurine and hypotaurine metabolism
- H+ + L-glutamate + 3.6075e-05 prot_A0A0A8L005 -> CO2 + gamma-aminobutyrate in the cytoplasm. glutamate decarboxylase (No1), encoded by A0A0A8L005_9SACH.
- H2O + L-glutamate + NAD + 1.1574e-05 prot_A0A0A8L3M7 -> 2-oxoglutarate + ammonium + H+ + NADH in the cytoplasm. glutamate dehydrogenase (NAD) (No1), encoded by A0A0A8L3M7_9SACH.

Sulfur relay system
- hydrogen peroxide [peroxisome] + TRX1 [peroxisome] + 2.9026e-07 prot_A0A0A8L9B0 [cytoplasm] + 2.9026e-07 prot_A0A0A8LBN1 [cytoplasm] -> 2 H2O [peroxisome] + TRX1 disulphide [peroxisome]. hydrogen peroxide reductase (thioredoxin) (No1), encoded by A0A0A8L9B0_9SACH and A0A0A8LBN1_9SACH.